Strigol biosynthesis in an organism or community that the file does not name
Subsystem of Model Exported from COBRA Toolbox (emilpaulitz/PCM), a genome-scale metabolic model of an organism or community that the file does not name. It holds 14 reactions and 4 genes.

- 5-Deoxystrigol -> Strigol in the chloroplast. R08990, encoded by At1g03055.
- Strigol -> 5-Deoxystrigol in the chloroplast. (reversible), encoded by At1g03055.
- 5-Deoxystrigol -> (11R)-Carlactonoic acid in the chloroplast. (reversible) (EC 5.2.1.14), encoded by At1g03055.
- (11R)-Carlactonoic acid -> Carlactone in the chloroplast. (reversible), encoded by At2g26170.
- Carlactone + (2E,4E,6E)-7-Hydroxy-4-methylhepta-2,4,6-trienal -> 2 O2, oxygen + 9-cis-10'-Apo-beta-carotenal in the chloroplast. 9-cis-10'-apo-beta-carotenal:O2 oxidoreductase (14,15-cleaving, carlactone-forming) (reversible), encoded by At4g32810.
- O2, oxygen + 9-cis-beta-Carotene -> beta-Ionone + 9-cis-10'-Apo-beta-carotenal in the chloroplast. 9-cis-beta-carotene:O2 oxidoreductase (9',10'-cleaving), encoded by At2g44990.
- beta-Ionone + 9-cis-10'-Apo-beta-carotenal -> O2, oxygen + 9-cis-beta-Carotene in the chloroplast. 9-cis-beta-carotene:O2 oxidoreductase (9',10'-cleaving) (reversible), encoded by At2g44990.
- 2 O2, oxygen + 9-cis-10'-Apo-beta-carotenal -> Carlactone + (2E,4E,6E)-7-Hydroxy-4-methylhepta-2,4,6-trienal in the chloroplast. 9-cis-10'-apo-beta-carotenal:O2 oxidoreductase (14,15-cleaving, carlactone-forming), encoded by At4g32810.
- Carlactone -> (11R)-Carlactonoic acid in the chloroplast. R13560, encoded by At2g26170.
- (11R)-Carlactonoic acid -> 5-Deoxystrigol in the chloroplast. R13563 (EC 5.2.1.14), encoded by At1g03055.
- 9-cis-beta-Carotene -> beta-Carotene in the chloroplast. beta-carotene 9-cis-all-trans isomerase (reversible), encoded by At1g03055.
- beta-Carotene -> 9-cis-beta-Carotene in the chloroplast. beta-carotene 9-cis-all-trans isomerase, encoded by At1g03055.
- Strigol [chloroplast] -> Strigol [cytosol]. Strigol transporter, no gene assigned.
Boundary reactions, chloroplast, leaves the system: (2E,4E,6E)-7-Hydroxy-4-methylhepta-2,4,6-trienal.